Transport, Inner Membrane in Escherichia coli (genome 562.58149) (part 2 of 2)
Subsystem of BiGGr 562_58149, a genome-scale metabolic model of Escherichia coli (genome 562.58149). It holds 301 reactions and 276 genes.
The model file names no subsystems; reactions are grouped by the subsystem or pathway that their identifiers have in BiGG, VMH, KEGG or MetaCyc, so a group may be only a fragment of its pathway.

160. isethionate transport via ABC system (periplasm) (ISETACabcpp)
   ATP(4-) [cytosol] + water [cytosol] + isethionate [periplasm] => ADP(3-) [cytosol] + hydron [cytosol] + isethionate [cytosol] + hydrogenphosphate [cytosol]
   Genes: (HGMBMBNG_03431 and HGMBMBNG_03430 and HGMBMBNG_03429) or (HGMBMBNG_02843 and HGMBMBNG_02842 and HGMBMBNG_02840)

161. Na+/myo-inositol symporter (periplasm) (INOSTt4pp)
   myo-inositol [periplasm] + sodium(1+) [periplasm] => myo-inositol [cytosol] + sodium(1+) [cytosol]
   Genes: HGMBMBNG_00024

162. L-methionine R-oxide transport via ABC system (periplasm) (METSOX2abcpp)
   ATP(4-) [cytosol] + water [cytosol] + L-methionine (R)-S-oxide [periplasm] => ADP(3-) [cytosol] + hydron [cytosol] + L-methionine (R)-S-oxide [cytosol] + hydrogenphosphate [cytosol]

163. methanesulfonate transport via ABC system (periplasm) (MSO3abcpp)
   ATP(4-) [cytosol] + water [cytosol] + methanesulfonate [periplasm] => ADP(3-) [cytosol] + hydron [cytosol] + methanesulfonate [cytosol] + hydrogenphosphate [cytosol]
   Genes: HGMBMBNG_02843 and HGMBMBNG_02840 and HGMBMBNG_02842

164. maltose transport via ABC system (periplasm) (MALTabcpp), EC 3.6.3.19
   ATP(4-) [cytosol] + water [cytosol] + maltose [periplasm] => ADP(3-) [cytosol] + hydron [cytosol] + maltose [cytosol] + hydrogenphosphate [cytosol]
   Genes: HGMBMBNG_04131 and HGMBMBNG_04128 and HGMBMBNG_04132 and HGMBMBNG_04130

165. Mannose-6-phosphate transport via phosphate antiport (periplasm) (MAN6Pt6_2pp)
   alpha-D-mannose 6-phosphate(2-) [periplasm] + 2 hydrogenphosphate [cytosol] => alpha-D-mannose 6-phosphate(2-) [cytosol] + 2 hydrogenphosphate [periplasm]
   Genes: HGMBMBNG_00038

166. 2-O-alpha-mannosyl-D-glycerate transport via PEP:Pyr PTS (periplasm) (MANGLYCptspp)
   2-(alpha-D-mannosyl)-D-glycerate [periplasm] + phosphonatoenolpyruvate [cytosol] => 2-O-(6-phospho-alpha-D-mannosyl)-D-glycerate [cytosol] + pyruvate [cytosol]
   Genes: HGMBMBNG_01332 and HGMBMBNG_03090 and HGMBMBNG_01331

167. Cobinamide transport via ABC system (uptake, periplasm) (CBIuabcpp), EC 3.6.3.33
   ATP(4-) [cytosol] + cobinamide [periplasm] + water [cytosol] => ADP(3-) [cytosol] + cobinamide [cytosol] + hydron [cytosol] + hydrogenphosphate [cytosol]
   Genes: HGMBMBNG_02040 and HGMBMBNG_03595 and HGMBMBNG_02042

168. mannitol transport via PEP:Pyr PTS (periplasm) (MNLptspp)
   D-mannitol [periplasm] + phosphonatoenolpyruvate [cytosol] => D-mannitol 1-phosphate(2-) [cytosol] + pyruvate [cytosol]
   Genes: (HGMBMBNG_01332 and HGMBMBNG_00111 and HGMBMBNG_01331) or (HGMBMBNG_01332 and HGMBMBNG_00805 and HGMBMBNG_00806 and HGMBMBNG_01331) or (HGMBMBNG_01332 and HGMBMBNG_01065 and HGMBMBNG_01067 and HGMBMBNG_01066 and HGMBMBNG_01331)

169. NMN permease (periplasm) (NMNPtpp)
   NMN(-) [periplasm] => NMN(-) [cytosol]
   Genes: HGMBMBNG_03069

170. Pantothenate sodium symporter (periplasm) (PNTOt4pp)
   sodium(1+) [periplasm] + (R)-pantothenate [periplasm] => sodium(1+) [cytosol] + (R)-pantothenate [cytosol]
   Genes: HGMBMBNG_00487

171. L-proline transport via ABC system (periplasm) (PROabcpp)
   ATP(4-) [cytosol] + water [cytosol] + L-proline [periplasm] => ADP(3-) [cytosol] + hydron [cytosol] + hydrogenphosphate [cytosol] + L-proline [cytosol]
   Genes: HGMBMBNG_01094 and HGMBMBNG_01093 and HGMBMBNG_01092

172. Na+/Proline-L symporter (periplasm) (PROt4pp)
   sodium(1+) [periplasm] + L-proline [periplasm] => sodium(1+) [cytosol] + L-proline [cytosol]
   Genes: HGMBMBNG_02761

173. putrescine transport via ABC system (periplasm) (PTRCabcpp), EC 3.6.3.31
   ATP(4-) [cytosol] + water [cytosol] + 1,4-butanediammonium [periplasm] => ADP(3-) [cytosol] + hydron [cytosol] + hydrogenphosphate [cytosol] + 1,4-butanediammonium [cytosol]
   Genes: (HGMBMBNG_02922 and HGMBMBNG_02921 and HGMBMBNG_02919 and HGMBMBNG_02920) or (HGMBMBNG_02314 and HGMBMBNG_02312 and HGMBMBNG_02313 and HGMBMBNG_02311) or (HGMBMBNG_02593 and HGMBMBNG_02592 and HGMBMBNG_02594 and HGMBMBNG_02595)

174. Adenosylcobalamin transport via ABC system (periplasm) (ADOCBLabcpp)
   cobamamide [periplasm] + ATP(4-) [cytosol] + water [cytosol] => cobamamide [cytosol] + ADP(3-) [cytosol] + hydron [cytosol] + hydrogenphosphate [cytosol]
   Genes: HGMBMBNG_02042 and HGMBMBNG_03595 and HGMBMBNG_02040

175. L-carnitine transport via ABC system (periplasm) (CRNabcpp)
   ATP(4-) [cytosol] + (R)-carnitine [periplasm] + water [cytosol] => ADP(3-) [cytosol] + (R)-carnitine [cytosol] + hydron [cytosol] + hydrogenphosphate [cytosol]
   Genes: HGMBMBNG_01092 and HGMBMBNG_01094 and HGMBMBNG_01093

176. crotonobetaine transport via ABC system (periplasm) (CTBTabcpp)
   ATP(4-) [cytosol] + (E)-4-(trimethylammonio)but-2-enoate [periplasm] + water [cytosol] => ADP(3-) [cytosol] + (E)-4-(trimethylammonio)but-2-enoate [cytosol] + hydron [cytosol] + hydrogenphosphate [cytosol]
   Genes: HGMBMBNG_01093 and HGMBMBNG_01094 and HGMBMBNG_01092

177. D-ribose transport via ABC system (periplasm) (RIBabcpp), EC 3.6.3.17
   ATP(4-) [cytosol] + water [cytosol] + D-ribofuranose [periplasm] => ADP(3-) [cytosol] + hydron [cytosol] + hydrogenphosphate [cytosol] + D-ribofuranose [cytosol]
   Genes: (HGMBMBNG_03921 and HGMBMBNG_03923 and HGMBMBNG_03922 and HGMBMBNG_03920) or (HGMBMBNG_04457 and HGMBMBNG_04456 and HGMBMBNG_04458 and HGMBMBNG_04459) or (HGMBMBNG_04069 and HGMBMBNG_04071 and HGMBMBNG_04070)

178. Glycerol-3-phosphate : phosphate antiporter (periplasm) (GLYC3Pt6pp)
   sn-glycerol 3-phosphate(2-) [periplasm] + hydrogenphosphate [cytosol] => sn-glycerol 3-phosphate(2-) [cytosol] + hydrogenphosphate [periplasm]
   Genes: HGMBMBNG_01514

179. glycolate transport via sodium symport (periplasm) (GLYCLTt4pp)
   glycolate [periplasm] + sodium(1+) [periplasm] => glycolate [cytosol] + sodium(1+) [cytosol]
   Genes: HGMBMBNG_04092

180. glycerol transport via channel (periplasm) (GLYCtpp)
   glycerol [cytosol] <=> glycerol [periplasm]
   Genes: HGMBMBNG_04257

181. H2O transport via diffusion (periplasm) (H2Otpp)
   water [periplasm] <=> water [cytosol]
   Genes: HGMBMBNG_02901

182. L-glutamine transport via ABC system (periplasm) (GLNabcpp), EC 3.6.3.21
   ATP(4-) [cytosol] + L-glutamine [periplasm] + water [cytosol] => ADP(3-) [cytosol] + L-glutamine [cytosol] + hydron [cytosol] + hydrogenphosphate [cytosol]
   Genes: HGMBMBNG_02965 and HGMBMBNG_02967 and HGMBMBNG_02966

183. L-glutamate transport via ABC system (periplasm) (GLUabcpp), EC 3.6.3.21
   ATP(4-) [cytosol] + L-glutamate(1-) [periplasm] + water [cytosol] => ADP(3-) [cytosol] + L-glutamate(1-) [cytosol] + hydron [cytosol] + hydrogenphosphate [cytosol]
   Genes: HGMBMBNG_03161 and HGMBMBNG_03159 and HGMBMBNG_03160 and HGMBMBNG_03162

184. L-histidine transport via ABC system (periplasm) (HISabcpp), EC 3.6.3.21
   ATP(4-) [cytosol] + water [cytosol] + L-histidine zwitterion [periplasm] => ADP(3-) [cytosol] + hydron [cytosol] + L-histidine zwitterion [cytosol] + hydrogenphosphate [cytosol]
   Genes: HGMBMBNG_01446 and HGMBMBNG_01447 and HGMBMBNG_01445 and HGMBMBNG_01444

185. Na+/glutamate symport (periplasm) (GLUt4pp)
   L-glutamate(1-) [periplasm] + sodium(1+) [periplasm] => L-glutamate(1-) [cytosol] + sodium(1+) [cytosol]
   Genes: HGMBMBNG_00053

186. Glyceraldehyde facilitated diffusion (periplasm) (GLYALDtpp)
   D-glyceraldehyde [periplasm] <=> D-glyceraldehyde [cytosol]
   Genes: HGMBMBNG_04257

187. D-glucose transport via PEP:Pyr PTS (periplasm) (GLCptspp)
   D-glucopyranose [periplasm] + phosphonatoenolpyruvate [cytosol] => D-glucopyranose 6-phosphate(2-) [cytosol] + pyruvate [cytosol]
   Genes: (HGMBMBNG_02133 and HGMBMBNG_01332 and HGMBMBNG_01330 and HGMBMBNG_01331) or (HGMBMBNG_02617 and HGMBMBNG_01331 and HGMBMBNG_01332 and HGMBMBNG_01330) or (HGMBMBNG_01941 and HGMBMBNG_01332 and HGMBMBNG_01942 and HGMBMBNG_01943 and HGMBMBNG_01331)

188. Urea transport via facilitate diffusion (periplasm) (UREAtpp)
   carbamimidic acid [periplasm] <=> carbamimidic acid [cytosol]
   Genes: HGMBMBNG_04257

189. sn-Glycerol 3-phosphate transport via ABC system (periplasm) (GLYC3Pabcpp), EC 3.6.3.20
   ATP(4-) [cytosol] + sn-glycerol 3-phosphate(2-) [periplasm] + water [cytosol] => ADP(3-) [cytosol] + sn-glycerol 3-phosphate(2-) [cytosol] + hydron [cytosol] + hydrogenphosphate [cytosol]
   Genes: HGMBMBNG_00294 and HGMBMBNG_00295 and HGMBMBNG_00293 and HGMBMBNG_00296

190. D-galactose transport via ABC system (periplasm) (GALabcpp), EC 3.6.3.17
   ATP(4-) [cytosol] + alpha-D-galactose [periplasm] + water [cytosol] => ADP(3-) [cytosol] + alpha-D-galactose [cytosol] + hydron [cytosol] + hydrogenphosphate [cytosol]
   Genes: (HGMBMBNG_01609 and HGMBMBNG_01608 and HGMBMBNG_01607) or (HGMBMBNG_03923 and HGMBMBNG_03921 and HGMBMBNG_03922 and HGMBMBNG_03920)

191. arsenite efflux via ATP hydrolysis (periplasm) (ASO3t8pp), EC 3.6.3.16
   arsenite(3-) [cytosol] + ATP(4-) [cytosol] + water [cytosol] => ADP(3-) [cytosol] + arsenite(3-) [periplasm] + hydron [cytosol] + hydrogenphosphate [cytosol]
   Genes: HGMBMBNG_00214

192. cellobiose transport via PEP:Pyr PTS (CELBpts)
   cellobiose [extracellular space] + phosphonatoenolpyruvate [cytosol] => 6-phosphonato-beta-D-glucosyl-(1->4)-D-glucose(2-) [cytosol] + pyruvate [cytosol]
   Genes: (HGMBMBNG_01054 and HGMBMBNG_01331 and HGMBMBNG_01332) or (HGMBMBNG_01331 and HGMBMBNG_02014 and HGMBMBNG_02015 and HGMBMBNG_02016 and HGMBMBNG_01332)

193. D-mannose transport via PEP:Pyr PTS (periplasm) (MANptspp)
   D-mannopyranose [periplasm] + phosphonatoenolpyruvate [cytosol] => alpha-D-mannose 6-phosphate(2-) [cytosol] + pyruvate [cytosol]
   Genes: HGMBMBNG_01941 and HGMBMBNG_01942 and HGMBMBNG_01943 and HGMBMBNG_01331 and HGMBMBNG_01332

194. maltose transport via PEP:Pyr PTS (periplasm) (MALTptspp)
   maltose [periplasm] + phosphonatoenolpyruvate [cytosol] => alpha-maltose 6'-phosphate(2-) [cytosol] + pyruvate [cytosol]
   Genes: HGMBMBNG_02133 and HGMBMBNG_01330 and HGMBMBNG_01332 and HGMBMBNG_01331

195. D-cysteine uptake via ABC system (periplasm) (CYSDabcpp)
   ATP(4-) [cytosol] + D-cysteine zwitterion [periplasm] + water [cytosol] => ADP(3-) [cytosol] + D-cysteine zwitterion [cytosol] + hydron [cytosol] + hydrogenphosphate [cytosol]

196. D-glucose transport via ABC system (periplasm) (GLCabcpp), EC 3.6.3.17
   ATP(4-) [cytosol] + D-glucopyranose [periplasm] + water [cytosol] => ADP(3-) [cytosol] + D-glucopyranose [cytosol] + hydron [cytosol] + hydrogenphosphate [cytosol]
   Genes: HGMBMBNG_01608 and HGMBMBNG_01609 and HGMBMBNG_01607

197. O-Acetyl-L-serine export via facilitated transport (ACSERtpp)
   O-acetyl-L-serine [cytosol] => O-acetyl-L-serine [periplasm]
   Genes: HGMBMBNG_01168 or HGMBMBNG_02202

198. sn-glycerol-3-phosphoglycerol transport via ABC system (periplasm) (G3PGabcpp)
   ATP(4-) [cytosol] + sn-glycero-3-phosphoglycerol(1-) [periplasm] + water [cytosol] => ADP(3-) [cytosol] + sn-glycero-3-phosphoglycerol(1-) [cytosol] + hydron [cytosol] + hydrogenphosphate [cytosol]
   Genes: HGMBMBNG_00296 and HGMBMBNG_00295 and HGMBMBNG_00293 and HGMBMBNG_00294

199. sn-glycerol-3-phosphoethanolamine transport via ABC system (periplasm) (G3PIabcpp)
   ATP(4-) [cytosol] + 1-(sn-glycero-3-O-phosphonato)-1D-myo-inositol [periplasm] + water [cytosol] => ADP(3-) [cytosol] + 1-(sn-glycero-3-O-phosphonato)-1D-myo-inositol [cytosol] + hydron [cytosol] + hydrogenphosphate [cytosol]
   Genes: HGMBMBNG_00296 and HGMBMBNG_00295 and HGMBMBNG_00293 and HGMBMBNG_00294

200. sn-glycerol-3-phosphoserine transport via ABC system (periplasm) (G3PSabcpp)
   ATP(4-) [cytosol] + sn-glycero-3-phosphoserine(1-) [periplasm] + water [cytosol] => ADP(3-) [cytosol] + sn-glycero-3-phosphoserine(1-) [cytosol] + hydron [cytosol] + hydrogenphosphate [cytosol]
   Genes: HGMBMBNG_00296 and HGMBMBNG_00295 and HGMBMBNG_00293 and HGMBMBNG_00294

201. phosphatidate transport via ABC system (n-C16:0, periplasm) (PA160abcpp)
   ATP(4-) [cytosol] + water [cytosol] + 1,2-dihexadecanoyl-sn-glycerol-3-phosphate(2-) [cytosol] => ADP(3-) [cytosol] + hydron [cytosol] + 1,2-dihexadecanoyl-sn-glycerol-3-phosphate(2-) [periplasm] + hydrogenphosphate [cytosol]
   Genes: HGMBMBNG_02862

202. D-alanyl-D-alanine (DalaDala) transport via ABC system (periplasm) (ALAALAabcpp)
   D-alanyl-D-alanine zwitterion [periplasm] + ATP(4-) [cytosol] + water [cytosol] => ADP(3-) [cytosol] + D-alanyl-D-alanine zwitterion [cytosol] + hydron [cytosol] + hydrogenphosphate [cytosol]
   Genes: (HGMBMBNG_00166 and HGMBMBNG_00168 and HGMBMBNG_00167 and HGMBMBNG_00170 and HGMBMBNG_00169) or (HGMBMBNG_02264 and HGMBMBNG_02265 and HGMBMBNG_02268 and HGMBMBNG_02266 and HGMBMBNG_02267)

203. sn-glycerol-3-phosphoethanolamine transport via ABC system (periplasm) (G3PEabcpp)
   ATP(4-) [cytosol] + glycerophosphatidylethanolamine [periplasm] + water [cytosol] => ADP(3-) [cytosol] + glycerophosphatidylethanolamine [cytosol] + hydron [cytosol] + hydrogenphosphate [cytosol]
   Genes: HGMBMBNG_00296 and HGMBMBNG_00295 and HGMBMBNG_00293 and HGMBMBNG_00294

204. sn-glycerol-3-phosphocholine transport via ABC system (periplasm) (G3PCabcpp)
   ATP(4-) [cytosol] + choline alfoscerate [periplasm] + water [cytosol] => ADP(3-) [cytosol] + choline alfoscerate [cytosol] + hydron [cytosol] + hydrogenphosphate [cytosol]
   Genes: HGMBMBNG_00296 and HGMBMBNG_00295 and HGMBMBNG_00293 and HGMBMBNG_00294

205. 1,2 diacylglycerol transport via flipping (periplasm to cytoplasm, n-C14:1) (12DGR141tipp)
   1,2-di-(7Z-tetradecenoyl)-sn-glycerol [periplasm] => 1,2-di-(7Z-tetradecenoyl)-sn-glycerol [cytosol]

206. L-Prolinylglycine (Pro-Gly) transport via ABC system (periplasm) (PROGLYabcpp)
   ATP(4-) [cytosol] + water [cytosol] + L-prolinylglycine zwitterion [periplasm] => ADP(3-) [cytosol] + hydron [cytosol] + hydrogenphosphate [cytosol] + L-prolinylglycine zwitterion [cytosol]
   Genes: HGMBMBNG_00166 and HGMBMBNG_00168 and HGMBMBNG_00170 and HGMBMBNG_00169 and HGMBMBNG_00167

207. Fructose transport via PEP:Pyr PTS (f6p generating) (periplasm) (FRUpts2pp)
   beta-D-fructofuranose [periplasm] + phosphonatoenolpyruvate [cytosol] => beta-D-fructofuranose 6-phosphate(2-) [cytosol] + pyruvate [cytosol]
   Genes: HGMBMBNG_01942 and HGMBMBNG_01943 and HGMBMBNG_01331 and HGMBMBNG_01941 and HGMBMBNG_01332

208. Glucose-6-phosphate transport via phosphate antiport (periplasm) (G6Pt6_2pp)
   D-glucopyranose 6-phosphate(2-) [periplasm] + 2 hydrogenphosphate [cytosol] => D-glucopyranose 6-phosphate(2-) [cytosol] + 2 hydrogenphosphate [periplasm]
   Genes: HGMBMBNG_00038

209. (S)-Propane-1,2-diol facilitated transport (periplasm) (12PPDStpp)
   (S)-propane-1,2-diol [periplasm] <=> (S)-propane-1,2-diol [cytosol]

210. D-glucosamine transport via PEP:Pyr PTS (periplasm) (GAMptspp)
   2-ammonio-2-deoxy-D-glucopyranose [periplasm] + phosphonatoenolpyruvate [cytosol] => alpha-D-glucosamine 6-phosphate(1-) [cytosol] + pyruvate [cytosol]
   Genes: HGMBMBNG_01332 and HGMBMBNG_01331 and HGMBMBNG_01941 and HGMBMBNG_01943 and HGMBMBNG_01942

211. (R)-Propane-1,2-diol facilitated transport (periplasm) (12PPDRtpp)
   (R)-propane-1,2-diol [periplasm] <=> (R)-propane-1,2-diol [cytosol]

212. KDO(2)-lipid IV A transport via ABC system (periplasm) (K2L4Aabcpp)
   ATP(4-) [cytosol] + water [cytosol] + (KDO)2-lipid IVA(6-) [cytosol] => ADP(3-) [cytosol] + hydron [cytosol] + (KDO)2-lipid IVA(6-) [periplasm] + hydrogenphosphate [cytosol]
   Genes: HGMBMBNG_02862

213. Fructose-6-phosphate transport via phosphate antiport (periplasm) (F6Pt6_2pp)
   beta-D-fructofuranose 6-phosphate(2-) [periplasm] + 2 hydrogenphosphate [cytosol] => beta-D-fructofuranose 6-phosphate(2-) [cytosol] + 2 hydrogenphosphate [periplasm]
   Genes: HGMBMBNG_00038

214. propanal transport via channel (periplasm) (PPALtpp)
   propanal [cytosol] <=> propanal [periplasm]

215. D-Glucosamine 6-phosphate transport via phosphate antiport (periplasm) (GAM6Pt6_2pp)
   alpha-D-glucosamine 6-phosphate(1-) [periplasm] + 2 hydrogenphosphate [cytosol] => alpha-D-glucosamine 6-phosphate(1-) [cytosol] + 2 hydrogenphosphate [periplasm]
   Genes: HGMBMBNG_00038

216. phosphatidylethanolamine transport via ABC system (n-C16:0, periplasm) (PE160abcpp)
   ATP(4-) [cytosol] + water [cytosol] + 1,2-dihexadecanoyl-sn-glycero-3-phosphoethanolamine zwitterion [cytosol] => ADP(3-) [cytosol] + hydron [cytosol] + 1,2-dihexadecanoyl-sn-glycero-3-phosphoethanolamine zwitterion [periplasm] + hydrogenphosphate [cytosol]
   Genes: HGMBMBNG_02862

217. 1,2 diacylglycerol transport via flipping (periplasm to cytoplasm, n-C14:0) (12DGR140tipp)
   1,2 ditetradecanoylglycerol [periplasm] => 1,2 ditetradecanoylglycerol [cytosol]

218. 1,2 diacylglycerol transport via flipping (periplasm to cytoplasm, n-C16:0) (12DGR160tipp)
   1,2-dipalmitoyl-sn-glycerol [periplasm] => 1,2-dipalmitoyl-sn-glycerol [cytosol]

219. 1,2 diacylglycerol transport via flipping (periplasm to cytoplasm, n-C18:0) (12DGR180tipp)
   1,2-dioctadecanoyl-sn-glycerol [periplasm] => 1,2-dioctadecanoyl-sn-glycerol [cytosol]

220. phosphatidate transport via ABC system (n-C14:0, periplasm) (PA140abcpp)
   ATP(4-) [cytosol] + water [cytosol] + 1,2-dimyrsitoylphosphatidate(2-) [cytosol] => ADP(3-) [cytosol] + hydron [cytosol] + 1,2-dimyrsitoylphosphatidate(2-) [periplasm] + hydrogenphosphate [cytosol]
   Genes: HGMBMBNG_02862

221. 1,2 diacylglycerol transport via flipping (periplasm to cytoplasm, n-C12:0) (12DGR120tipp)
   1,2-dilauroyl-sn-glycerol [periplasm] => 1,2-dilauroyl-sn-glycerol [cytosol]

222. 2-Acyl-sn-glycero-3-phosphoethanolamine (n-C14:0) transporter via facilitated diffusion (periplasm) (2AGPE140tipp)
   PE(0:0/14:0) [periplasm] => PE(0:0/14:0) [cytosol]
   Genes: HGMBMBNG_00930

223. 2-Acyl-sn-glycero-3-phosphoethanolamine (n-C16:0) transporter via facilitated diffusion (periplasm) (2AGPE160tipp)
   2-hexadecanoyl-sn-glycero-3-phosphoethanolamine zwitterion [periplasm] => 2-hexadecanoyl-sn-glycero-3-phosphoethanolamine zwitterion [cytosol]
   Genes: HGMBMBNG_00930

224. 2-Acyl-sn-glycero-3-phosphoethanolamine (n-C18:0) transporter via facilitated diffusion (periplasm) (2AGPE180tipp)
   2-octadecanoyl-sn-glycero-3-phosphoethanolamine [periplasm] => 2-octadecanoyl-sn-glycero-3-phosphoethanolamine [cytosol]
   Genes: HGMBMBNG_00930

225. phosphatidylethanolamine transport via ABC system (n-C18:0, periplasm) (PE180abcpp)
   ATP(4-) [cytosol] + water [cytosol] + 1,2-distearoylphosphatidylethanolamine zwitterion [cytosol] => ADP(3-) [cytosol] + hydron [cytosol] + 1,2-distearoylphosphatidylethanolamine zwitterion [periplasm] + hydrogenphosphate [cytosol]
   Genes: HGMBMBNG_02862

226. L-Cysteinylglycine (Cys-Gly) transport via ABC system (periplasm) (CGLYabcpp)
   ATP(4-) [cytosol] + L-cysteinylglycine zwitterion [periplasm] + water [cytosol] => ADP(3-) [cytosol] + L-cysteinylglycine zwitterion [cytosol] + hydron [cytosol] + hydrogenphosphate [cytosol]
   Genes: HGMBMBNG_00166 and HGMBMBNG_00168 and HGMBMBNG_00167 and HGMBMBNG_00170 and HGMBMBNG_00169

227. 1,2 diacylglycerol transport via flipping (periplasm to cytoplasm, n-C16:1) (12DGR161tipp)
   1,2-di-palmitoleoyl-2-sn-glycerol [periplasm] => 1,2-di-palmitoleoyl-2-sn-glycerol [cytosol]

228. 1,2 diacylglycerol transport via flipping (periplasm to cytoplasm, n-C18:1) (12DGR181tipp)
   1,2-di-[(11Z)-octadecenoyl]glycerol [periplasm] => 1,2-di-[(11Z)-octadecenoyl]glycerol [cytosol]

229. Na+/Propionate symporter (periplasm) (PPAt4pp)
   sodium(1+) [periplasm] + propionate [periplasm] => sodium(1+) [cytosol] + propionate [cytosol]
   Genes: HGMBMBNG_02761

230. D-xylonate reversible tranposrt (periplasm) (DXYLONtpp)
   D-xylonate [periplasm] <=> D-xylonate [cytosol]

231. 2-Deoxy-D-glucose transport via PEP:Pyr PTS (periplasm) (2DGLCptspp)
   2-deoxy-D-glucopyranose [periplasm] + phosphonatoenolpyruvate [cytosol] => 2-deoxy-D-glucopyranose 6-phosphate(2-) [cytosol] + pyruvate [cytosol]
   Genes: HGMBMBNG_01332 and HGMBMBNG_01943 and HGMBMBNG_01941 and HGMBMBNG_01331 and HGMBMBNG_01942

232. arbutin transport via PEP:Pyr PTS (periplasm) (ARBTptspp)
   hydroquinone O-beta-D-glucopyranoside [periplasm] + phosphonatoenolpyruvate [cytosol] => arbutin 6-phosphate(2-) [cytosol] + pyruvate [cytosol]
   Genes: (HGMBMBNG_04490 and HGMBMBNG_01331 and HGMBMBNG_01332) or (HGMBMBNG_01054 and HGMBMBNG_01331 and HGMBMBNG_01332)

233. pyridoxal import (PYDXtpp)
   pyridoxal [periplasm] => pyridoxal [cytosol]

234. Na+/ 2,3-Dioxo-L-gulonate symport (periplasm) (23DOGULNt4pp)
   2,3-diketogulonate [periplasm] + sodium(1+) [periplasm] => 2,3-diketogulonate [cytosol] + sodium(1+) [cytosol]
   Genes: HGMBMBNG_00132 and HGMBMBNG_00130 and HGMBMBNG_00131

235. pyridoxine import (PYDXNtpp)
   pyridoxine [periplasm] => pyridoxine [cytosol]

236. pyridoxamine import (PYDAMtpp)
   pyridoxaminium(1+) [periplasm] => pyridoxaminium(1+) [cytosol]

237. chitobiose transport via PEP:Pyr PTS (periplasm) (CHTBSptspp)
   N,N'-diacetylchitobiose [periplasm] + phosphonatoenolpyruvate [cytosol] => diacetylchitobiose-6'-phosphate(2-) [cytosol] + pyruvate [cytosol]
   Genes: HGMBMBNG_02014 and HGMBMBNG_02015 and HGMBMBNG_02016 and HGMBMBNG_01332 and HGMBMBNG_01331

238. F- efflux transport (Ftpp)
   fluoride [cytosol] => fluoride [periplasm]
   Genes: HGMBMBNG_03190

239. 2,3-dihydroxypropane 1-sulfonate transporter (DHPStr)
   3-sulfopropanediol(1-) [cytosol] => 3-sulfopropanediol(1-) [periplasm]
   Genes: HGMBMBNG_04333

240. sulfoquinovose transporter (SQtr)
   6-sulfo-alpha-D-quinovose(1-) [periplasm] => 6-sulfo-alpha-D-quinovose(1-) [cytosol]
   Genes: HGMBMBNG_04334

241. Quinate transport (periplasm) (QUIN2tpp)
   (-)-quinic acid [periplasm] <=> (-)-quinic acid [cytosol]

242. sn-Glycerol 2-phosphate transport via ABC system (periplasm) (GLYC2Pabcpp)
   ATP(4-) [cytosol] + glycerol 2-phosphate(2-) [periplasm] + water [cytosol] => ADP(3-) [cytosol] + glycerol 2-phosphate(2-) [cytosol] + hydron [cytosol] + hydrogenphosphate [cytosol]
   Genes: HGMBMBNG_00296 and HGMBMBNG_00293 and HGMBMBNG_00295 and HGMBMBNG_00294

243. cystine efflux transport (CYSItpp)
   L-cystine [cytosol] => L-cystine [periplasm]
   Genes: HGMBMBNG_04233

244. pseudouridine transport via permease (PSURItpp)
   pseudouridine [periplasm] => pseudouridine [cytosol]
   Genes: HGMBMBNG_01593

245. Methane Transport(periplasm) (CH4t2pp)
   methane [cytosol] => methane [periplasm]

246. copper transport out via permease (no H+) (CUt2pp)
   copper(1+) [cytosol] => copper(1+) [periplasm]
   Genes: HGMBMBNG_00453 or HGMBMBNG_03323 or HGMBMBNG_02386 or HGMBMBNG_03241 or HGMBMBNG_03994 or HGMBMBNG_00819 or HGMBMBNG_02968

247. CO2 transporter via diffusion (periplasm) (CO2tpp)
   carbon dioxide [periplasm] <=> carbon dioxide [cytosol]
   Genes: none (spontaneous)

248. acetaldehyde reversible transport (periplasm) (ACALDtpp)
   acetaldehyde [periplasm] <=> acetaldehyde [cytosol]
   Genes: none (spontaneous)

249. formaldehyde transport via diffusion (periplasm) (FALDtpp)
   formaldehyde [periplasm] <=> formaldehyde [cytosol]
   Genes: none (spontaneous)

250. h2s transport (periplasm) (H2St1pp)
   hydrogen sulfide [cytosol] => hydrogen sulfide [periplasm]
   Genes: none (spontaneous)

251. hydrogen transport diffusion (periplasm) (H2tpp)
   dihydrogen [periplasm] <=> dihydrogen [cytosol]
   Genes: none (spontaneous)

252. Methanol reversible transport via diffusion (periplasm) (MEOHtrpp)
   methanol [periplasm] <=> methanol [cytosol]
   Genes: none (spontaneous)

253. ethanol reversible transport via diffusion (periplasm) (ETOHtrpp)
   ethanol [periplasm] <=> ethanol [cytosol]
   Genes: none (spontaneous)

254. Dimethyl sulfoxide transport via diffusion (periplasm) (DMSOtpp)
   dimethyl sulfoxide [periplasm] <=> dimethyl sulfoxide [cytosol]
   Genes: none (spontaneous)

255. Galactitol transport via PEP:Pyr PTS (periplasm) (GALTptspp)
   galactitol [periplasm] + phosphonatoenolpyruvate [cytosol] => galactitol 1-phosphate(2-) [cytosol] + pyruvate [cytosol]
   Genes: GAP

256. methylpshophonic acid abc transporter (MEPNabcpp)
   ATP(4-) [cytosol] + water [cytosol] + methylphosphonate(1-) [periplasm] => ADP(3-) [cytosol] + hydron [cytosol] + methylphosphonate(1-) [cytosol] + hydrogenphosphate [cytosol]
   Genes: GAP

257. L-valine transport via ABC system (periplasm) (VALabcpp)
   ATP(4-) [cytosol] + water [cytosol] + L-valine zwitterion [periplasm] => ADP(3-) [cytosol] + hydron [cytosol] + hydrogenphosphate [cytosol] + L-valine zwitterion [cytosol]
   Genes: HGMBMBNG_00289 and HGMBMBNG_00290 and HGMBMBNG_00284 and HGMBMBNG_00291 and HGMBMBNG_00292

258. L-valine transport out via proton antiport (periplasm) (VALt3pp)
   hydron [periplasm] + L-valine zwitterion [cytosol] => hydron [cytosol] + L-valine zwitterion [periplasm]
   Genes: (HGMBMBNG_01089 and HGMBMBNG_01090) or HGMBMBNG_04014

259. L-valine reversible transport via proton symport (periplasm) (VALt2rpp)
   hydron [periplasm] + L-valine zwitterion [periplasm] => hydron [cytosol] + L-valine zwitterion [cytosol]
   Genes: HGMBMBNG_03397

260. L-alanine transport via ABC system (periplasm) (ALAabcpp)
   L-alanine [periplasm] + ATP(4-) [cytosol] + water [cytosol] => ADP(3-) [cytosol] + L-alanine [cytosol] + hydron [cytosol] + hydrogenphosphate [cytosol]
   Genes: HGMBMBNG_00292 and HGMBMBNG_00290 and HGMBMBNG_00291 and HGMBMBNG_00284 and HGMBMBNG_00289

261. L-alanine export via facilited diffusion (ALAtpp)
   L-alanine [cytosol] => L-alanine [periplasm]
   Genes: HGMBMBNG_01101

262. L-alanine transport in via sodium symport (periplasm) (ALAt4pp)
   L-alanine [periplasm] + sodium(1+) [periplasm] => L-alanine [cytosol] + sodium(1+) [cytosol]
   Genes: HGMBMBNG_03743

263. L-alanine transport in via proton symport (periplasm) (ALAt2pp)
   L-alanine [periplasm] + hydron [periplasm] => L-alanine [cytosol] + hydron [cytosol]
   Genes: HGMBMBNG_03938 or HGMBMBNG_04025

264. L-cysteine uptake via ABC system (periplasm) (CYSabcpp), EC 3.6.3.21
   ATP(4-) [cytosol] + L-cysteine zwitterion [periplasm] + water [cytosol] => ADP(3-) [cytosol] + L-cysteine zwitterion [cytosol] + hydron [cytosol] + hydrogenphosphate [cytosol]
   Genes: HGMBMBNG_01825 and HGMBMBNG_01823 and HGMBMBNG_01826

265. L-cysteine export via ABC system (cytoplasm to periplasm) (CYSabc2pp), EC 3.6.3.21
   ATP(4-) [cytosol] + L-cysteine zwitterion [cytosol] + water [cytosol] => ADP(3-) [cytosol] + L-cysteine zwitterion [periplasm] + hydron [cytosol] + hydrogenphosphate [cytosol]
   Genes: HGMBMBNG_02889 and HGMBMBNG_02890

266. L-cysteine export via facilitated transport (CYStpp)
   L-cysteine zwitterion [cytosol] => L-cysteine zwitterion [periplasm]
   Genes: HGMBMBNG_01168 or HGMBMBNG_02202

267. L-leucine transport via ABC system (periplasm) (LEUabcpp)
   ATP(4-) [cytosol] + water [cytosol] + L-leucine zwitterion [periplasm] => ADP(3-) [cytosol] + hydron [cytosol] + L-leucine zwitterion [cytosol] + hydrogenphosphate [cytosol]
   Genes: (HGMBMBNG_00291 and HGMBMBNG_00284 and HGMBMBNG_00289 and HGMBMBNG_00292 and HGMBMBNG_00290) or (HGMBMBNG_00288 and HGMBMBNG_00290 and HGMBMBNG_00291 and HGMBMBNG_00289 and HGMBMBNG_00292)

268. L-leucine transport out via proton antiport (periplasm) (LEUt3pp)
   hydron [periplasm] + L-leucine zwitterion [cytosol] => hydron [cytosol] + L-leucine zwitterion [periplasm]
   Genes: HGMBMBNG_01963 or HGMBMBNG_04014

269. L-leucine reversible transport via proton symport (periplasm) (LEUt2rpp)
   hydron [periplasm] + L-leucine zwitterion [periplasm] => hydron [cytosol] + L-leucine zwitterion [cytosol]
   Genes: HGMBMBNG_03397

270. L-methionine transport via ABC system (periplasm) (METabcpp)
   ATP(4-) [cytosol] + water [cytosol] + L-methionine [periplasm] => ADP(3-) [cytosol] + hydron [cytosol] + L-methionine [cytosol] + hydrogenphosphate [cytosol]
   Genes: HGMBMBNG_03555 and HGMBMBNG_03556 and HGMBMBNG_03554

271. L-methionine tranport out via proton antiport (periplasm) (METt3pp)
   hydron [periplasm] + L-methionine [cytosol] => hydron [cytosol] + L-methionine [periplasm]
   Genes: HGMBMBNG_01963 or HGMBMBNG_04014

272. L-serine via sodium symport (periplasm) (SERt4pp)
   sodium(1+) [periplasm] + L-serine [periplasm] => sodium(1+) [cytosol] + L-serine [cytosol]
   Genes: HGMBMBNG_00650

273. L-serine export via facilitated transport (SERtpp)
   L-serine [cytosol] => L-serine [periplasm]
   Genes: HGMBMBNG_02202

274. L-serine reversible transport via proton symport (periplasm) (SERt2rpp)
   hydron [periplasm] + L-serine [periplasm] => hydron [cytosol] + L-serine [cytosol]
   Genes: HGMBMBNG_00968 or HGMBMBNG_00621

275. L-isoleucine transport via ABC system (periplasm) (ILEabcpp)
   ATP(4-) [cytosol] + water [cytosol] + L-isoleucine zwitterion [periplasm] => ADP(3-) [cytosol] + hydron [cytosol] + L-isoleucine zwitterion [cytosol] + hydrogenphosphate [cytosol]
   Genes: HGMBMBNG_00290 and HGMBMBNG_00291 and HGMBMBNG_00284 and HGMBMBNG_00289 and HGMBMBNG_00292

276. L-isoleucine transport out via proton antiport (periplasm) (ILEt3pp)
   hydron [periplasm] + L-isoleucine zwitterion [cytosol] => hydron [cytosol] + L-isoleucine zwitterion [periplasm]
   Genes: HGMBMBNG_04014

277. L-isoleucine reversible transport via proton symport (periplasm) (ILEt2rpp)
   hydron [periplasm] + L-isoleucine zwitterion [periplasm] => hydron [cytosol] + L-isoleucine zwitterion [cytosol]
   Genes: HGMBMBNG_03397

278. spermidine transport via ABC system (periplasm) (SPMDabcpp), EC 3.6.3.31
   ATP(4-) [cytosol] + water [cytosol] + spermidine(3+) [periplasm] => ADP(3-) [cytosol] + hydron [cytosol] + hydrogenphosphate [cytosol] + spermidine(3+) [cytosol]
   Genes: (HGMBMBNG_02595 and HGMBMBNG_02593 and HGMBMBNG_02594 and HGMBMBNG_02592) or (HGMBMBNG_02311 and HGMBMBNG_02312 and HGMBMBNG_02313 and HGMBMBNG_02314)

279. spermidine transport out via proton antiport (periplasm) (SPMDt3pp)
   hydron [periplasm] + spermidine(3+) [cytosol] => hydron [cytosol] + spermidine(3+) [periplasm]
   Genes: HGMBMBNG_02154 and HGMBMBNG_02155

280. Reduced glutathione via ABC system (periplasm) (GTHRDabcpp)
   ATP(4-) [cytosol] + glutathionate(1-) [periplasm] + water [cytosol] => ADP(3-) [cytosol] + glutathionate(1-) [cytosol] + hydron [cytosol] + hydrogenphosphate [cytosol]
   Genes: HGMBMBNG_02945 and HGMBMBNG_02946 and HGMBMBNG_02947 and HGMBMBNG_02944

281. glutathione export via ABC system (cytoplasm to periplasm) (GTHRDabc2pp)
   ATP(4-) [cytosol] + glutathionate(1-) [cytosol] + water [cytosol] => ADP(3-) [cytosol] + glutathionate(1-) [periplasm] + hydron [cytosol] + hydrogenphosphate [cytosol]
   Genes: HGMBMBNG_02890 and HGMBMBNG_02889

282. glycine transport in via sodium symport (periplasm) (GLYt4pp)
   glycine [periplasm] + sodium(1+) [periplasm] => glycine [cytosol] + sodium(1+) [cytosol]
   Genes: HGMBMBNG_03743

283. glycine transport via facillitated diffusion (GLYtpp)
   glycine [cytosol] <=> glycine [periplasm]
   Genes: HGMBMBNG_04257

284. glycine transport in via proton symport (periplasm) (GLYt2pp)
   glycine [periplasm] + hydron [periplasm] => glycine [cytosol] + hydron [cytosol]
   Genes: HGMBMBNG_01960 or HGMBMBNG_03938

285. Fructoselysine transport via proton symport (periplasm) (FRULYSt2pp)
   fructosyllysine(1+) [periplasm] + hydron [periplasm] => fructosyllysine(1+) [cytosol] + hydron [cytosol]
   Genes: HGMBMBNG_00372

286. psicoselysine transport via proton symport (periplasm) (PSCLYSt2pp)
   hydron [periplasm] + psicosyllysine(1+) [periplasm] => hydron [cytosol] + psicosyllysine(1+) [cytosol]
   Genes: HGMBMBNG_00372

287. beta-alanine transport in via proton symport (periplasm) (BALAt2pp)
   beta-alanine [periplasm] + hydron [periplasm] => beta-alanine [cytosol] + hydron [cytosol]
   Genes: HGMBMBNG_03938

288. D-alanine transport in via proton symport (periplasm) (DALAt2pp)
   D-alanine [periplasm] + hydron [periplasm] => D-alanine [cytosol] + hydron [cytosol]
   Genes: HGMBMBNG_03938

289. L-galactonate transport via proton symport (periplasm) (GALCTNLt2pp)
   L-galactonate [periplasm] + hydron [periplasm] => L-galactonate [cytosol] + hydron [cytosol]
   Genes: HGMBMBNG_03798

290. thymine transport out via proton antiport (periplasm) (THYMt3pp)
   hydron [periplasm] + thymine [cytosol] => hydron [cytosol] + thymine [periplasm]

291. ethanolamine transport in via proton symport (ETHAt2pp)
   ethanolaminium(1+) [periplasm] + hydron [periplasm] => ethanolaminium(1+) [cytosol] + hydron [cytosol]

292. L-alanyl-L-glutamate transport in via proton symport (periplasm) (LALALGLUtpp)
   L-alanyl-L-glutamate(1-) [periplasm] + hydron [periplasm] => L-alanyl-L-glutamate(1-) [cytosol] + hydron [cytosol]
   Genes: HGMBMBNG_02119 or HGMBMBNG_00221 or HGMBMBNG_04025 or HGMBMBNG_03112

293. L-alanyl-D-glutamate transport in via proton symport (periplasm) (LALADGLUtpp)
   L-alanyl-D-glutamate(1-) [periplasm] + hydron [periplasm] => L-alanyl-D-glutamate(1-) [cytosol] + hydron [cytosol]
   Genes: HGMBMBNG_03112 or HGMBMBNG_02119 or HGMBMBNG_00221 or HGMBMBNG_04025

294. Biotin transport via proton symport (periplasm) (BTNt2ipp)
   biotinate [periplasm] + hydron [periplasm] => biotinate [cytosol] + hydron [cytosol]

295. D-tartrate transport via proton symport (3 H) (periplasm) (TARTt2_3pp)
   3 hydron [periplasm] + D-tartrate(2-) [periplasm] => 3 hydron [cytosol] + D-tartrate(2-) [cytosol]
   Genes: HGMBMBNG_04033

296. quorum signal AI-2 exporter (AI2tpp)
   (2R,4S)-2-methyltetrahydrofuran-2,3,3,4-tetrol [cytosol] => (2R,4S)-2-methyltetrahydrofuran-2,3,3,4-tetrol [periplasm]
   Genes: HGMBMBNG_02153

297. autoinducer-2 ABC transporter (AI2abcpp)
   ATP(4-) [cytosol] + water [cytosol] + (2R,4S)-2-methyltetrahydrofuran-2,3,3,4-tetrol [periplasm] => ADP(3-) [cytosol] + hydron [cytosol] + (2R,4S)-2-methyltetrahydrofuran-2,3,3,4-tetrol [cytosol] + hydrogenphosphate [cytosol]
   Genes: HGMBMBNG_02228 and HGMBMBNG_02232 and HGMBMBNG_02229 and HGMBMBNG_02230

298. cholate transport via proton antiport (CHOLATEtpp)
   Cholate c [cytosol] + hydron [periplasm] => Cholate c [periplasm] + hydron [cytosol]
   Genes: HGMBMBNG_03819

299. 4-hydroxybenzoate transport out via antiporter (4HBZt3pp)
   4-hydroxybenzoate [cytosol] + hydron [periplasm] => 4-hydroxybenzoate [periplasm] + hydron [cytosol]
   Genes: HGMBMBNG_00503 and HGMBMBNG_00502

300. uric acid transporter (URATEtpp)
   hydron [periplasm] + 7H-purine-2,6,8-triol [periplasm] => hydron [cytosol] + 7H-purine-2,6,8-triol [cytosol]
   Genes: HGMBMBNG_00856

301. S-methylmethionine permease (periplasm) (MMETt2pp)
   hydron [periplasm] + S-methyl-L-methionine [periplasm] => hydron [cytosol] + S-methyl-L-methionine [cytosol]
   Genes: GAP